GCA_000828055.2 (dienerlab/2026_strain_course): TCA cycle I (prokaryotic)
Organism: an organism or community that the file does not name
32 reactions and 30 genes.

reaction | equation | compartment | EC | gene rule | PMID
rxn00248_c0: (S)-malate:NAD+ oxidoreductase | NAD + L-Malate <-> H+ + NADH + Oxaloacetate | cytosol | 1.1.1.37 | CP010523_2_461 | -
rxn00256_c0: acetyl-CoA:oxaloacetate C-acetyltransferase (thioester-hydrolysing) | H2O + Acetyl-CoA + Oxaloacetate -> H+ + CoA + Citrate | cytosol | 2.3.3.3, 2.3.3.16, 2.3.3.1 | CP010523_2_3642 or CP010523_2_3891 | -
rxn00973_c0: citrate hydroxymutase | Citrate <-> Isocitrate | cytosol | 4.2.1.3 | CP010523_2_3004 or CP010523_2_4250 | -
rxn00198_c0: Isocitrate:NADP+ oxidoreductase (decarboxylating) | NADP + Isocitrate -> CO2 + NADPH + 2-Oxoglutarate | cytosol | 1.1.1.42 | CP010523_2_3231 | -
rxn08094_c0: 2-Oxoglutarate dehydrogenase complex | NAD + 2-Oxoglutarate + CoA -> CO2 + NADH + Succinyl-CoA | cytosol | 1.2.4.2 | CP010523_2_242 or CP010523_2_3636 or CP010523_2_3637 or CP010523_2_4116 or CP010523_2_4254 or CP010523_2_4963 | -
rxn00285_c0: Succinate:CoA ligase (ADP-forming) | ATP + CoA + Succinate <-> Phosphate + ADP + Succinyl-CoA | cytosol | 6.2.1.5 | (CP010523_2_2151 or CP010523_2_2711 or CP010523_2_3634) and (CP010523_2_2152 or CP010523_2_2712 or CP010523_2_3633) | -
rxn01387_c0: Isocitrate:NADP+ oxidoreductase (decarboxylating) | NADP + Isocitrate <-> H+ + NADPH + Oxalosuccinate | cytosol | 1.1.1.42 | CP010523_2_3231 | -
rxn00199_c0: oxalosuccinate carboxy-lyase (2-oxoglutarate-forming) | H+ + Oxalosuccinate -> CO2 + 2-Oxoglutarate | cytosol | 1.1.1.42 | CP010523_2_3231 | -
rxn15278_c0: Isocitrate:NADP+ oxidoreductase | NADP + D-threo-Isocitric acid <-> H+ + NADPH + Oxalosuccinate | cytosol | 1.1.1.42 | CP010523_2_3231 | -
rxn15279_c0: Isocitrate:NADP+ oxidoreductase | NADP + D-erythro-Isocitric acid <-> H+ + NADPH + Oxalosuccinate | cytosol | 1.1.1.42 | CP010523_2_3231 | -
rxn01388_c0: isocitrate hydro-lyase (cis-aconitate-forming) | Isocitrate <-> H2O + cis-Aconitate | cytosol | 4.2.1.3 | CP010523_2_3004 or CP010523_2_4250 | -
rxn00974_c0: citrate hydro-lyase (cis-aconitate-forming) | Citrate <-> H2O + cis-Aconitate | cytosol | 4.2.1.3 | CP010523_2_3004 or CP010523_2_4250 | -
rxn15280_c0: isocitrate hydro-lyase (cis-aconitate-forming) | D-threo-Isocitric acid <-> H2O + cis-Aconitate | cytosol | 4.2.1.3 | CP010523_2_3004 or CP010523_2_4250 | -
rxn15281_c0: isocitrate hydro-lyase (cis-aconitate-forming) | D-erythro-Isocitric acid <-> H2O + cis-Aconitate | cytosol | 4.2.1.3 | CP010523_2_3004 or CP010523_2_4250 | -
rxn15171_c0: citrate hydroxymutase | Citrate <-> D-threo-Isocitric acid | cytosol | 4.2.1.3 | CP010523_2_3004 or CP010523_2_4250 | -
rxn15022_c0: Isocitrate:NADP+ oxidoreductase (decarboxylating) | NADP + D-threo-Isocitric acid -> CO2 + NADPH + 2-Oxoglutarate | cytosol | 1.1.1.42 | CP010523_2_3231 | -
rxn15172_c0: citrate hydroxymutase | Citrate <-> D-erythro-Isocitric acid | cytosol | 4.2.1.3 | CP010523_2_3004 or CP010523_2_4250 | -
rxn15023_c0: Isocitrate:NADP+ oxidoreductase (decarboxylating) | NADP + D-erythro-Isocitric acid -> CO2 + NADPH + 2-Oxoglutarate | cytosol | 1.1.1.42 | CP010523_2_3231 | -
rxn00264_c0: (S)-Malate:oxygen oxidoreductase | O2 + L-Malate -> H2O2 + Oxaloacetate | cytosol | 1.1.5.4 | CP010523_2_1481 or CP010523_2_2698 | -
rxn00799_c0: (S)-malate hydro-lyase (fumarate-forming) | L-Malate <-> H2O + Fumarate | cytosol | 4.2.1.2 | CP010523_2_2705 or CP010523_2_2735 or CP010523_2_2736 or CP010523_2_4713 | -
rxn08527_c0: fumarate reductase | Fumarate + Menaquinol 8 -> Succinate + Menaquinone 8 | cytosol | 1.3.5.1 | (CP010523_2_1216 or CP010523_2_3639 or CP010523_2_4688 or CP010523_2_4689) and CP010523_2_4690 and CP010523_2_4691 | -
rxn09272_c0: fumarate reductase complex (i.e. FRD, involved in anaerobic respiration, repressed in aerobic respiration) | Succinate + Ubiquinone-8 -> Fumarate + Ubiquinol-8 | cytosol | 1.3.5.1 | (CP010523_2_1216 or CP010523_2_3639 or CP010523_2_4688 or CP010523_2_4689) and CP010523_2_4690 and CP010523_2_4691 | -
rxn08528_c0: fumarate reductase | Fumarate + 2-Demethylmenaquinol 8 -> Succinate + 2-Demethylmenaquinone 8 | cytosol | 1.3.5.1 | (CP010523_2_1216 or CP010523_2_3639 or CP010523_2_4688 or CP010523_2_4689) and CP010523_2_4690 and CP010523_2_4691 | -
rxn09417_c0: Succinic dehydrogenase | Succinate + Ubiquinone-6 -> Fumarate + Ubiquinol-6 | cytosol | 1.3.5.1 | (CP010523_2_1216 or CP010523_2_3639 or CP010523_2_4688 or CP010523_2_4689) and CP010523_2_4690 and CP010523_2_4691 | -
rxn10619_c0: fumarate reductase | Fumarate + Menaquinol6 -> Succinate + Menaquinone6 | cytosol | 1.3.5.1 | (CP010523_2_1216 or CP010523_2_3639 or CP010523_2_4688 or CP010523_2_4689) and CP010523_2_4690 and CP010523_2_4691 | -
rxn13706_c0: succinate dehydrogenase (menaquinol 7:0 proton) | Fumarate [cytosol] + mql7 [extracellular space] <-> Succinate [cytosol] + Menaquinone 7 [extracellular space] | several | 1.3.5.1 | (CP010523_2_1216 or CP010523_2_3639 or CP010523_2_4688 or CP010523_2_4689) and CP010523_2_4690 and CP010523_2_4691 | -
rxn10985_c0: MDH4 | L-Malate + Menaquinone6 -> Oxaloacetate + Menaquinol6 | cytosol | 1.1.5.4 | CP010523_2_1481 or CP010523_2_2698 | -
rxn13707_c0: succinate dehydrogenase (methylmenaquinol 7: 0proton) | Fumarate [cytosol] + methymenaquinol 7 [extracellular space] -> Succinate [cytosol] + methylmenaquinone 7 [extracellular space] | several | 1.3.5.1 | (CP010523_2_1216 or CP010523_2_3639 or CP010523_2_4688 or CP010523_2_4689) and CP010523_2_4690 and CP010523_2_4691 | -
rxn08901_c0: Malate dehydrogenase (menaquinone 8 as acceptor) | L-Malate + Menaquinone 8 -> Oxaloacetate + Menaquinol 8 | cytosol | 1.1.5.4 | CP010523_2_1481 or CP010523_2_2698 | -
rxn01731_c0: Itaconate:CoA ligase (ADP-forming) | H+ + ATP + CoA + Itaconate <-> Phosphate + ADP + Itaconyl-CoA | cytosol | 6.2.1.5 | (CP010523_2_2151 or CP010523_2_2711 or CP010523_2_3634) and (CP010523_2_2152 or CP010523_2_2712 or CP010523_2_3633) | -
rxn02459_c0: 3-(3,5-Diiodo-4-hydroxyphenyl)lactate:NAD+ oxidoreductase | NAD + 3-(3,5-Diiodo-4-hydroxyphenyl)lactate <-> H+ + NADH + 3,5-Diiodo-4-hydroxyphenylpyruvate | cytosol | 1.1.1.37 | CP010523_2_461 | -
rxn08900_c0: FAD-dependent malate dehydrogenase | L-Malate + Ubiquinone-8 -> Oxaloacetate + Ubiquinol-8 | cytosol | 1.1.5.4 | CP010523_2_1481 or CP010523_2_2698 | -

Genes: CP010523_2_3231, CP010523_2_461, CP010523_2_3642, CP010523_2_3891, CP010523_2_1481, CP010523_2_2698, CP010523_2_2151, CP010523_2_2711, CP010523_2_3634, CP010523_2_2152, CP010523_2_2712, CP010523_2_3633, CP010523_2_2705, CP010523_2_2735, CP010523_2_2736, CP010523_2_4713, CP010523_2_3004, CP010523_2_4250, CP010523_2_242, CP010523_2_3636, CP010523_2_3637, CP010523_2_4116, CP010523_2_4254, CP010523_2_4963, CP010523_2_1216, CP010523_2_3639, CP010523_2_4688, CP010523_2_4689, CP010523_2_4690, CP010523_2_4691